# Biosynthesis of secondary metabolites - Blastochloris tepida (part 2 of 3)
KEGG pathway blag01110
Organism: Blastochloris tepida (Prokaryotes > Bacteria > Alphaproteobacteria > Blastochloris)
Derived from the reference map by orthology, which does not show that the pathway is active here.

Ubiquinone biosynthesis, O2-independent, prokaryotes, chorismate (+ polyprenyl-PP) => ubiquinol (module M00989, partly present)
Step 7: 2-Methoxy-6-all-trans-polyprenyl-1,4-benzoquinol <=> 5-Methoxy-2-methyl-3-(all-trans-polyprenyl)benzene-1,4-diol. S-Adenosyl-L-methionine + 2-Methoxy-6-all-trans-polyprenyl-1,4-benzoquinol <=> S-Adenosyl-L-homocysteine + 5-Methoxy-2-methyl-3-(all-trans-polyprenyl)benzene-1,4-diol (R09737, EC 2.1.1.201). Catalysed by demethylmenaquinone methyltransferase / 2-methoxy-6-polyprenyl-1,4-benzoquinol methylase: ubiE_1, ubiE_2.
Step 8: 5-Methoxy-2-methyl-3-(all-trans-polyprenyl)benzene-1,4-diol <=> 3-Demethylubiquinol. 5-Methoxy-2-methyl-3-(all-trans-polyprenyl)benzene-1,4-diol + Prephenate + Acceptor <=> 3-Demethylubiquinol + Phenylpyruvate + CO2 + Reduced acceptor (R13441, EC 1.97.1.15). Catalysed by 2-(all-trans-polyprenyl)phenol 6-hydroxylase (prephenate) UbiU: BLTE_28630; 2-(all-trans-polyprenyl)phenol 6-hydroxylase (prephenate) UbiV: BLTE_28640.
Step 9: 3-Demethylubiquinol <=> Ubiquinol. S-Adenosyl-L-methionine + 3-Demethylubiquinol <=> S-Adenosyl-L-homocysteine + Ubiquinol (R12657, EC 2.1.1.64). Catalysed by 2-polyprenyl-6-hydroxyphenyl methylase / 3-demethylubiquinone-9 3-methyltransferase: ubiG.

Shikimate pathway, phosphoenolpyruvate + erythrose-4P => chorismate (module M00022, partly present)
Step 1: Phosphoenolpyruvate + D-Erythrose 4-phosphate <=> 2-Dehydro-3-deoxy-D-arabino-heptonate 7-phosphate. Phosphoenolpyruvate + D-Erythrose 4-phosphate + H2O <=> 2-Dehydro-3-deoxy-D-arabino-heptonate 7-phosphate + Orthophosphate (R01826, EC 2.5.1.54). Catalysed by 3-deoxy-7-phosphoheptulonate synthase: BLTE_11020.
Step 2: 2-Dehydro-3-deoxy-D-arabino-heptonate 7-phosphate <=> 3-Dehydroquinate. Reaction R03083. No gene is listed for this step.
Step 3: 3-Dehydroquinate <=> 3-Dehydroshikimate. 3-Dehydroquinate <=> 3-Dehydroshikimate + H2O (R03084, EC 4.2.1.10). Catalysed by 3-dehydroquinate dehydratase II: aroQ2 (BLTE_25040).
Step 4: 3-Dehydroshikimate <=> Shikimate. Shikimate + NADP+ <=> 3-Dehydroshikimate + NADPH + H+ (R02413, EC 1.1.1.25). Catalysed by shikimate dehydrogenase: aroE (BLTE_32480).
Step 5: Shikimate <=> Shikimate 3-phosphate. ATP + Shikimate <=> ADP + Shikimate 3-phosphate (R02412, EC 2.7.1.71). Catalysed by shikimate kinase: aroK (BLTE_00010).
Step 6: Shikimate 3-phosphate <=> 5-O-(1-Carboxyvinyl)-3-phosphoshikimate. Phosphoenolpyruvate + Shikimate 3-phosphate <=> Orthophosphate + 5-O-(1-Carboxyvinyl)-3-phosphoshikimate (R03460, EC 2.5.1.19). Catalysed by 3-phosphoshikimate 1-carboxyvinyltransferase: aroA (BLTE_29780).
Step 7: 5-O-(1-Carboxyvinyl)-3-phosphoshikimate <=> Chorismate. 5-O-(1-Carboxyvinyl)-3-phosphoshikimate <=> Chorismate + Orthophosphate (R01714, EC 4.2.3.5). Catalysed by chorismate synthase: aroC (BLTE_24480).

Glyoxylate cycle (module M00012, partly present)
Step 1: Acetyl-CoA + Oxaloacetate <=> Citrate. Citrate + CoA <=> Acetyl-CoA + H2O + Oxaloacetate (R00351, EC 2.3.3.1). Catalysed by citrate synthase: BLTE_16050.
Step 2: Citrate <=> cis-Aconitate. Citrate <=> cis-Aconitate + H2O (R01325, EC 4.2.1.3). Catalysed by aconitate hydratase 2 / 2-methylisocitrate dehydratase: acnB (BLTE_14870); aconitate hydratase A / 2-methylisocitrate dehydratase: acnA (BLTE_33560).
Step 3: cis-Aconitate <=> Isocitrate. Isocitrate <=> cis-Aconitate + H2O (R01900, EC 4.2.1.3). Catalysed by aconitate hydratase 2 / 2-methylisocitrate dehydratase: acnB; aconitate hydratase A / 2-methylisocitrate dehydratase: acnA.
Step 4: Isocitrate <=> Glyoxylate. Reaction R00479. No gene is listed for this step.
Step 5: Acetyl-CoA + Glyoxylate <=> (S)-Malate. (S)-Malate + CoA <=> Acetyl-CoA + H2O + Glyoxylate (R00472, EC 2.3.3.9). Catalysed by malate synthase: BLTE_23960.
Step 6: (S)-Malate <=> Oxaloacetate. (S)-Malate + NAD+ <=> Oxaloacetate + NADH + H+ (R00342, EC 1.1.1.37). Catalysed by malate dehydrogenase: mdh (BLTE_31080).

Siroheme biosynthesis, glutamyl-tRNA => siroheme (module M00846, partly present)
Step 1: L-Glutamyl-tRNA(Glu) <=> (S)-4-Amino-5-oxopentanoate. Reaction R04109. No gene is listed for this step.
Step 2: (S)-4-Amino-5-oxopentanoate <=> 5-Aminolevulinate. Reaction R02272. No gene is listed for this step.
Step 3: 5-Aminolevulinate <=> Porphobilinogen. Reaction R00036 (hemB), as in step 4 of module M00121.
Step 4: Porphobilinogen <=> Hydroxymethylbilane. Reaction R00084 (hemC), as in step 5 of module M00121.
Step 5: Hydroxymethylbilane <=> Uroporphyrinogen III. Reaction R03165. No gene is listed for this step.
Step 6: Uroporphyrinogen III <=> Precorrin 2. 2 S-Adenosyl-L-methionine + Uroporphyrinogen III <=> 2 S-Adenosyl-L-homocysteine + Precorrin 2 (R03194, EC 2.1.1.107). Catalysed by uroporphyrin-III C-methyltransferase / precorrin-2 dehydrogenase / sirohydrochlorin ferrochelatase: BLTE_21400, cysG (BLTE_30700); uroporphyrin-III C-methyltransferase: cobA (BLTE_14770).
Step 7: Precorrin 2 <=> Sirohydrochlorin. Precorrin 2 + NAD+ <=> Sirohydrochlorin + NADH + H+ (R03947, EC 1.3.1.76). Catalysed by uroporphyrin-III C-methyltransferase / precorrin-2 dehydrogenase / sirohydrochlorin ferrochelatase: BLTE_21400, cysG.
Step 8: Sirohydrochlorin <=> Siroheme. Siroheme + 2 H+ <=> Fe2+ + Sirohydrochlorin (R02864, EC 4.99.1.4). Catalysed by uroporphyrin-III C-methyltransferase / precorrin-2 dehydrogenase / sirohydrochlorin ferrochelatase: BLTE_21400, cysG.

Ornithine-ammonia cycle (module M00978, partly present)
Step 1: Ammonia <=> L-Glutamine. ATP + L-Glutamate + Ammonia <=> ADP + Orthophosphate + L-Glutamine (R00253, EC 6.3.1.2). Catalysed by glutamine synthetase: glnA (BLTE_23280), glnA2 (BLTE_25120).
Step 2: L-Glutamine <=> Carbamoyl phosphate. 2 ATP + L-Glutamine + HCO3- + H2O <=> 2 ADP + Orthophosphate + L-Glutamate + Carbamoyl phosphate (R00575, EC 6.3.5.5). Catalysed by carbamoyl-phosphate synthase large subunit: carB (BLTE_26020); carbamoyl-phosphate synthase small subunit: carA (BLTE_31190).
Step 3: Carbamoyl phosphate <=> L-Citrulline. Carbamoyl phosphate + L-Ornithine <=> Orthophosphate + L-Citrulline (R01398, EC 2.1.3.3). Catalysed by ornithine carbamoyltransferase: argF (BLTE_29450).
Step 4: L-Citrulline <=> N-(L-Arginino)succinate. ATP + L-Citrulline + L-Aspartate <=> AMP + Diphosphate + N-(L-Arginino)succinate (R01954, EC 6.3.4.5). Catalysed by argininosuccinate synthase: argG (BLTE_34170).
Step 5: N-(L-Arginino)succinate <=> L-Arginine. N-(L-Arginino)succinate <=> Fumarate + L-Arginine (R01086, EC 4.3.2.1). Catalysed by argininosuccinate lyase: argH (BLTE_34600).
Step 6: L-Arginine <=> CO2 + Ammonia. Reaction R13308. No gene is listed for this step.

Pantothenate biosynthesis, valine/L-aspartate => pantothenate (module M00119, partly present)
Step 1: L-Valine <=> 3-Methyl-2-oxobutanoic acid. Reaction R01214 (BLTE_03940), as in step 5 of module M00019.
Step 2: 3-Methyl-2-oxobutanoic acid <=> 2-Dehydropantoate. 5,10-Methylenetetrahydrofolate + 3-Methyl-2-oxobutanoic acid + H2O <=> Tetrahydrofolate + 2-Dehydropantoate (R01226, EC 2.1.2.11). Catalysed by 3-methyl-2-oxobutanoate hydroxymethyltransferase: panB3 (BLTE_28560).
Step 3: 2-Dehydropantoate <=> (R)-Pantoate. Reaction R02472. No gene is listed for this step.
Step 4: New starting compound: L-Aspartate <=> beta-Alanine. L-Aspartate <=> beta-Alanine + CO2 (R00489, EC 4.1.1.11). Catalysed by aspartate 1-decarboxylase: panD (BLTE_03030).
Step 5: (R)-Pantoate + beta-Alanine <=> Pantothenate. ATP + (R)-Pantoate + beta-Alanine <=> AMP + Diphosphate + Pantothenate (R02473, EC 6.3.2.1). Catalysed by pantoate--beta-alanine ligase: panC2 (BLTE_12420).

Trehalose biosynthesis, D-glucose-1P => trehalose (module M00565, partly present)
Step 1: D-Glucose 1-phosphate <=> ADP-glucose. ATP + D-Glucose 1-phosphate <=> Diphosphate + ADP-glucose (R00948, EC 2.7.7.27). Catalysed by glucose-1-phosphate adenylyltransferase: glgC (BLTE_33300).
Step 2: ADP-glucose <=> Amylose. ADP-glucose + Amylose <=> ADP + Amylose (R02421, EC 2.4.1.21). Catalysed by starch synthase: glgA2 (BLTE_33310).
Step 3: Amylose <=> Starch (R02110, EC 2.4.1.18). Catalysed by 1,4-alpha-glucan branching enzyme: glgB (BLTE_33290).
Step 4: Starch <=> Maltodextrin. Reaction R11261. No gene is listed for this step.
Step 5: Maltodextrin <=> 1-alpha-D-[(1->4)-alpha-D-Glucosyl](n-1)-alpha-D-glucopyranoside. Reaction R01824. No gene is listed for this step.
Step 6: 1-alpha-D-[(1->4)-alpha-D-Glucosyl](n-1)-alpha-D-glucopyranoside <=> alpha,alpha-Trehalose. Reaction R11256. No gene is listed for this step.

Further reactions
* Isofucosterol <=> beta-Sitosterol. Isofucosterol + NADPH + H+ <=> beta-Sitosterol + NADP+ (R07488, EC 1.3.1.-). Catalysed by Delta24-sterol reductase: BLTE_05860.
* 24-Methylenecholesterol <=> Campesterol. 24-Methylenecholesterol + NADPH + H+ <=> Campesterol + NADP+ (R07493, EC 1.3.1.-). Catalysed by Delta24-sterol reductase: BLTE_05860.
* Acetyl-CoA <=> Acetoacetyl-CoA. 2 Acetyl-CoA <=> CoA + Acetoacetyl-CoA (R00238, EC 2.3.1.9). Catalysed by acetyl-CoA C-acetyltransferase: BLTE_16400, BLTE_19480, BLTE_26980, atoB (BLTE_34340).
* trans-Anhydromevalonate 5-phosphate <=> Isopentenyl phosphate. trans-Anhydromevalonate 5-phosphate <=> Isopentenyl phosphate + CO2 (R12895, EC 4.1.1.126). Catalysed by flavin prenyltransferase: ubiX.
* D-Ribulose 1,5-bisphosphate <=> 2-Phosphoglycolate + 3-Phospho-D-glycerate. D-Ribulose 1,5-bisphosphate + Oxygen <=> 3-Phospho-D-glycerate + 2-Phosphoglycolate (R03140, EC 4.1.1.39). Catalysed by ribulose-bisphosphate carboxylase large chain: cbbL (BLTE_02230), BLTE_21310; ribulose-bisphosphate carboxylase small chain: cbbS (BLTE_02220).
* 2-Phosphoglycolate <=> Glycolate. 2-Phosphoglycolate + H2O <=> Glycolate + Orthophosphate (R01334, EC 3.1.3.18). Catalysed by phosphoglycolate phosphatase: BLTE_04390, gph (BLTE_10950), BLTE_17210.
* Glycine <=> L-Serine. 5,10-Methylenetetrahydrofolate + Glycine + H2O <=> Tetrahydrofolate + L-Serine (R00945, EC 2.1.2.1). Catalysed by glycine hydroxymethyltransferase: glyA (BLTE_21200).
* Hydroxypyruvate <=> D-Glycerate. D-Glycerate + NAD+ <=> Hydroxypyruvate + NADH + H+ (R01388, EC 1.1.1.26). Catalysed by glyoxylate reductase: BLTE_31630.
* Glycine <=> Ammonia. Glycine + Tetrahydrofolate + NAD+ <=> 5,10-Methylenetetrahydrofolate + Ammonia + CO2 + NADH + H+ (R01221, EC 1.4.1.27). Catalysed by glycine cleavage system P protein (glycine dehydrogenase) subunit 1: gcvPA (BLTE_01710); glycine cleavage system P protein (glycine dehydrogenase) subunit 2: gcvPB (BLTE_01720); dihydrolipoyl dehydrogenase: BLTE_18680, lpdA (BLTE_31010); glycine cleavage system T protein (aminomethyltransferase): BLTE_01690; glycine cleavage system H protein: gcvH (BLTE_01700).
* 2-Polyprenyl-6-methoxyphenol <=> 2-Methoxy-6-all-trans-polyprenyl-1,4-benzoquinol. 2-Polyprenyl-6-methoxyphenol + Oxygen <=> 2-Methoxy-6-all-trans-polyprenyl-1,4-benzoquinol + H2O (R12658, EC 1.14.13.-). Catalysed by 2-octaprenyl-6-methoxyphenol hydroxylase: BLTE_09710, BLTE_33340.
* D-Fructose 6-phosphate <=> D-Mannose 6-phosphate. D-Mannose 6-phosphate <=> D-Fructose 6-phosphate (R00772, EC 5.3.1.8). Catalysed by mannose-1-phosphate guanylyltransferase / mannose-6-phosphate isomerase: manC_1 (BLTE_18290), manC_2 (BLTE_22730).
* D-Mannose 6-phosphate <=> D-Mannose 1-phosphate (R01818, EC 5.4.2.8). Catalysed by phosphomannomutase / phosphoglucomutase: BLTE_35200.
* D-Mannose 1-phosphate <=> GDP-mannose. GTP + D-Mannose 1-phosphate <=> Diphosphate + GDP-mannose (R00885, EC 2.7.7.13). Catalysed by mannose-1-phosphate guanylyltransferase / mannose-6-phosphate isomerase: manC_1, manC_2.
* Glycine <=> 5-Aminolevulinate. Succinyl-CoA + Glycine <=> 5-Aminolevulinate + CoA + CO2 (R00830, EC 2.3.1.37). Catalysed by 5-aminolevulinate synthase: hemA (BLTE_01450).
* Anthraniloyl-CoA <=> 2-Methylquinolin-4-ol. Anthraniloyl-CoA + 2 Malonyl-CoA <=> 2-Methylquinolin-4-ol + 3 CO2 + 3 CoA (R12049, EC 2.3.1.-). Catalysed by acyl carrier protein: acpP_2 (BLTE_26450).
* Indoleglycerol phosphate <=> Indole. Indoleglycerol phosphate <=> Indole + D-Glyceraldehyde 3-phosphate (R02340, EC 4.2.1.20). Catalysed by tryptophan synthase alpha chain: trpA; tryptophan synthase beta chain: trpB_2; tryptophan synthase beta chain: trpB_1.
* L-Methionine <=> S-Adenosyl-L-methionine. Orthophosphate + Diphosphate + S-Adenosyl-L-methionine <=> ATP + L-Methionine + H2O (R00177, EC 2.5.1.6). Catalysed by S-adenosylmethionine synthetase: metK (BLTE_24950).
* 1-Hydroxy-1,2-dihydrolycopene <=> 3,4-Dehydrorhodopin. 1-Hydroxy-1,2-dihydrolycopene + Acceptor <=> 3,4-Dehydrorhodopin + Reduced acceptor (R07520, EC 1.3.99.27). Catalysed by 1-hydroxycarotenoid 3,4-desaturase: BLTE_15830.
* Rhodovibrin <=> Hydroxyspirilloxanthin (R07523, EC 1.3.99.27). Catalysed by 1-hydroxycarotenoid 3,4-desaturase: BLTE_15830.
* Prephenate <=> Phenylpyruvate. Prephenate <=> Phenylpyruvate + H2O + CO2 (R01373, EC 4.2.1.51). Catalysed by prephenate dehydratase: pheA (BLTE_35420).
* Phenylpyruvate <=> L-Phenylalanine. L-Phenylalanine + 2-Oxoglutarate <=> Phenylpyruvate + L-Glutamate (R00694, EC 2.6.1.1, 2.6.1.9). Catalysed by aspartate aminotransferase: BLTE_25920; histidinol-phosphate aminotransferase: hisC2.
* L-Arogenate <=> L-Tyrosine. L-Arogenate + NAD+ <=> L-Tyrosine + CO2 + NADH + H+ (R00732, EC 1.3.1.43). Catalysed by cyclohexadieny/prephenate dehydrogenase: tyrC (BLTE_34420).
* L-Arogenate <=> L-Phenylalanine. L-Arogenate <=> L-Phenylalanine + H2O + CO2 (R00691, EC 4.2.1.51). Catalysed by prephenate dehydratase: pheA.
* L-Glutamate + L-Cysteine => gamma-L-Glutamyl-L-cysteine. ATP + L-Glutamate + L-Cysteine <=> ADP + Orthophosphate + gamma-L-Glutamyl-L-cysteine (R00894, EC 6.3.2.2). Catalysed by glutamate---cysteine ligase: gshA (BLTE_25310).
* 24-Methylenecholesterol <=> 24-epi-Campesterol. 24-Methylenecholesterol + NADPH + H+ <=> 24-epi-Campesterol + NADP+ (R11096, EC 1.3.1.-). Catalysed by Delta24-sterol reductase: BLTE_05860.
* trans,trans-Farnesyl diphosphate <=> di-trans,poly-cis-Undecaprenyl diphosphate. trans,trans-Farnesyl diphosphate + 8 Isopentenyl diphosphate <=> di-trans,poly-cis-Undecaprenyl diphosphate + 8 Diphosphate (R06447, EC 2.5.1.31). Catalysed by undecaprenyl diphosphate synthase: uppS2 (BLTE_09370).
* trans,trans-Farnesyl diphosphate <=> all-trans-Octaprenyl diphosphate. trans,trans-Farnesyl diphosphate + 5 Isopentenyl diphosphate <=> all-trans-Octaprenyl diphosphate + 5 Diphosphate (R09248, EC 2.5.1.90). Catalysed by octaprenyl-diphosphate synthase: ispB (BLTE_31400).
* Zymosterol <=> 5alpha-Cholest-8-en-3beta-ol. Zymosterol + NADPH + H+ <=> 5alpha-Cholest-8-en-3beta-ol + NADP+ (R07498, EC 1.3.1.72). Catalysed by Delta24-sterol reductase: BLTE_05860.
* Acyl-carrier protein + Malonyl-CoA <=> Malonyl-[acyl-carrier protein]. Malonyl-CoA + Acyl-carrier protein <=> CoA + Malonyl-[acyl-carrier protein] (R01626, EC 2.3.1.39). Catalysed by [acyl-carrier-protein] S-malonyltransferase: fabD (BLTE_26470).
* Acetyl-CoA <=> Malonyl-CoA. ATP + Acetyl-CoA + HCO3- <=> ADP + Orthophosphate + Malonyl-CoA (R00742, EC 6.4.1.2). Catalysed by acetyl-CoA carboxylase, biotin carboxylase subunit: accC (BLTE_15580); acetyl-CoA carboxylase carboxyl transferase subunit alpha: accA (BLTE_00040); acetyl-CoA carboxylase carboxyl transferase subunit beta: accD (BLTE_29890); acetyl-CoA carboxylase biotin carboxyl carrier protein: accB_1 (BLTE_15570).
* Acetate <=> Acetyl-CoA. ATP + Acetate + CoA <=> AMP + Diphosphate + Acetyl-CoA (R00235, EC 6.2.1.1). Catalysed by acetyl-CoA synthetase: BLTE_27000, acsA (BLTE_33140), BLTE_35080.
* cis-beta-D-Glucosyl-2-hydroxycinnamate <=> cis-2-Hydroxycinnamate. cis-beta-D-Glucosyl-2-hydroxycinnamate + H2O <=> cis-2-Hydroxycinnamate + D-Glucose (R04998, EC 3.2.1.21). Catalysed by beta-glucosidase: BLTE_32850.
* Malonyl-CoA <=> Dodecanoyl-[acyl-carrier protein]. Malonyl-CoA + Acetyl-CoA <=> Dodecanoyl-[acyl-carrier protein] (R11671). Catalysed by 3-oxoacyl-[acyl-carrier protein] reductase: fabG_1 (BLTE_16450), fabG_2 (BLTE_19840), fabG_3 (BLTE_26460), BLTE_29060; enoyl-[acyl-carrier protein] reductase I: BLTE_09940, fabI1 (BLTE_25680), BLTE_31510; [acyl-carrier-protein] S-malonyltransferase: fabD.
* 4-Hydroxybenzoyl-CoA <=> 4-Hydroxybenzoate. 4-Hydroxybenzoyl-CoA + H2O <=> 4-Hydroxybenzoate + CoA (R01301, EC 3.1.2.23). Catalysed by 4-hydroxybenzoyl-CoA thioesterase: BLTE_16380.
* L-Aspartate <=> Oxaloacetate. L-Aspartate + 2-Oxoglutarate <=> Oxaloacetate + L-Glutamate (R00355, EC 2.6.1.1). Catalysed by aspartate aminotransferase: BLTE_25920.
* Pyruvate <=> Phosphoenolpyruvate. ATP + Pyruvate <=> ADP + Phosphoenolpyruvate (R00200, EC 2.7.1.40). Catalysed by pyruvate kinase: pykA (BLTE_04570).
* Pyruvate <=> Acetyl-CoA. Pyruvate + CoA + NAD+ <=> Acetyl-CoA + CO2 + NADH + H+ (R00209, EC 1.2.1.104). Catalysed by pyruvate dehydrogenase E1 component subunit alpha: pdhA2 (BLTE_18720); pyruvate dehydrogenase E1 component subunit beta: pdhB (BLTE_18710); dihydrolipoyl dehydrogenase: BLTE_18680, lpdA; pyruvate dehydrogenase E2 component (dihydrolipoyllysine-residue acetyltransferase): pdhC (BLTE_18700).
* Pyruvate <=> Acetyl-CoA. 2 Reduced ferredoxin + Acetyl-CoA + CO2 + 2 H+ <=> 2 Oxidized ferredoxin + Pyruvate + CoA (R01196, EC 1.2.7.1, 1.2.7.11). Catalysed by 2-oxoglutarate/2-oxoacid ferredoxin oxidoreductase subunit alpha: BLTE_03270, BLTE_14960; 2-oxoglutarate/2-oxoacid ferredoxin oxidoreductase subunit beta: korB (BLTE_03260), BLTE_14950; pyruvate-ferredoxin/flavodoxin oxidoreductase: BLTE_11770.
* Oxaloacetate <=> Phosphoenolpyruvate. GTP + Oxaloacetate <=> GDP + Phosphoenolpyruvate + CO2 (R00431, EC 4.1.1.32). Catalysed by phosphoenolpyruvate carboxykinase (GTP): pckG (BLTE_00890).
* Oxaloacetate <=> Phosphoenolpyruvate. ITP + Oxaloacetate <=> IDP + Phosphoenolpyruvate + CO2 (R00726, EC 4.1.1.32). Catalysed by phosphoenolpyruvate carboxykinase (GTP): pckG.
* 4-Coumarate <=> 4-Hydroxystyrene. 4-Coumarate <=> 4-Hydroxystyrene + CO2 (R02952, EC 4.1.1.102). Catalysed by flavin prenyltransferase: ubiX.
* Sinapyl alcohol <=> Syringyl lignin (R03919, EC 1.11.1.21). Catalysed by catalase-peroxidase: katG1 (BLTE_06570).
* L-Tyrosine <=> 3-(4-Hydroxyphenyl)pyruvate. L-Tyrosine + 2-Oxoglutarate <=> 3-(4-Hydroxyphenyl)pyruvate + L-Glutamate (R00734, EC 2.6.1.1, 2.6.1.9). Catalysed by aspartate aminotransferase: BLTE_25920; histidinol-phosphate aminotransferase: hisC2.
* Coniferyl alcohol <=> Guaiacyl lignin (R02596, EC 1.11.1.21). Catalysed by catalase-peroxidase: katG1.
* 4-Coumaryl alcohol <=> p-Hydroxyphenyl lignin (R04007, EC 1.11.1.21). Catalysed by catalase-peroxidase: katG1.
* Geranylgeranyl diphosphate <=> Phytyl diphosphate. Geranylgeranyl diphosphate + 3 H+ + 3 NADPH <=> Phytyl diphosphate + 3 NADP+ (R02063, EC 1.3.1.83). Catalysed by geranylgeranyl diphosphate/geranylgeranyl-bacteriochlorophyllide a reductase: bchP (BLTE_02000).
* Chloroxanthin <=> Demethylspheroidene (R07534, EC 1.3.99.27). Catalysed by 1-hydroxycarotenoid 3,4-desaturase: BLTE_15830.
* Dimethylallyl diphosphate <=> tRNA containing 6-isopentenyladenosine. Dimethylallyl diphosphate + tRNA adenine <=> Diphosphate + tRNA containing 6-isopentenyladenosine (R01122, EC 2.5.1.75). Catalysed by tRNA dimethylallyltransferase: miaA (BLTE_00720).
* Dimethylallyl diphosphate <=> 1-Hydroxy-2-methyl-2-butenyl 4-diphosphate. Dimethylallyl diphosphate + 2 Oxidized ferredoxin + H2O <=> 1-Hydroxy-2-methyl-2-butenyl 4-diphosphate + 2 Reduced ferredoxin + 2 H+ (R08210, EC 1.17.7.4). Catalysed by 4-hydroxy-3-methylbut-2-en-1-yl diphosphate reductase: ispH, ispH1.
* 2-Oxoglutarate <=> Succinyl-CoA. 2 Reduced ferredoxin + Succinyl-CoA + CO2 + 2 H+ <=> 2 Oxidized ferredoxin + 2-Oxoglutarate + CoA (R01197, EC 1.2.7.11, 1.2.7.3). Catalysed by 2-oxoglutarate/2-oxoacid ferredoxin oxidoreductase subunit alpha: BLTE_03270, BLTE_14960; 2-oxoglutarate/2-oxoacid ferredoxin oxidoreductase subunit beta: korB, BLTE_14950; 2-oxoglutarate ferredoxin oxidoreductase subunit delta: BLTE_14970; 2-oxoglutarate ferredoxin oxidoreductase subunit gamma: korC (BLTE_03250), BLTE_14940.
* 2-Oxoglutarate <=> Succinyl-CoA. 2-Oxoglutarate + CoA + NAD+ <=> Succinyl-CoA + CO2 + NADH + H+ (R08549, EC 1.2.1.105). Catalysed by 2-oxoglutarate dehydrogenase E1 component: sucA (BLTE_31040); dihydrolipoyl dehydrogenase: BLTE_18680, lpdA; 2-oxoglutarate dehydrogenase E2 component (dihydrolipoamide succinyltransferase): sucB (BLTE_31030).
* L-Glutamate <=> 2-Oxoglutarate. 2 L-Glutamate + NADP+ <=> L-Glutamine + 2-Oxoglutarate + NADPH + H+ (R00114, EC 1.4.1.13). Catalysed by glutamate synthase (NADPH) large chain: gltB (BLTE_22530); glutamate synthase (NADPH) small chain: BLTE_11760, gltD (BLTE_22540).
* L-Glutamate <=> L-Glutamyl 5-phosphate. ATP + L-Glutamate <=> ADP + L-Glutamyl 5-phosphate (R00239, EC 2.7.2.11). Catalysed by glutamate 5-kinase: proB (BLTE_33730).
* L-Glutamate <=> N-Acetyl-L-glutamate. Acetyl-CoA + L-Glutamate <=> CoA + N-Acetyl-L-glutamate (R00259, EC 2.3.1.1). Catalysed by glutamate N-acetyltransferase / amino-acid N-acetyltransferase: argJ (BLTE_00120).
* N-Acetyl-L-glutamate <=> N-Acetyl-L-glutamate 5-phosphate. ATP + N-Acetyl-L-glutamate <=> ADP + N-Acetyl-L-glutamate 5-phosphate (R02649, EC 2.7.2.8). Catalysed by acetylglutamate kinase: argB (BLTE_28170).
* Uroporphyrinogen I <=> Coproporphyrinogen I. Uroporphyrinogen I <=> Coproporphyrinogen I + 4 CO2 (R04972, EC 4.1.1.37). Catalysed by uroporphyrinogen decarboxylase: hemE.
* Protoporphyrin <=> Magnesium protoporphyrin. ATP + Protoporphyrin + Magnesium cation + H2O <=> ADP + Orthophosphate + Magnesium protoporphyrin + 2 H+ (R03877, EC 6.6.1.1). Catalysed by magnesium chelatase subunit H: bchH (BLTE_02080); magnesium chelatase subunit D: BLTE_02290; magnesium chelatase subunit I: BLTE_02300.
* Magnesium protoporphyrin <=> Magnesium protoporphyrin monomethyl ester. S-Adenosyl-L-methionine + Magnesium protoporphyrin <=> S-Adenosyl-L-homocysteine + Magnesium protoporphyrin monomethyl ester (R04237, EC 2.1.1.11). Catalysed by magnesium-protoporphyrin O-methyltransferase: BLTE_02100.
* 13(1)-Oxo-magnesium-protoporphyrin IX 13-monomethyl ester <=> Divinylprotochlorophyllide. 13(1)-Oxo-magnesium-protoporphyrin IX 13-monomethyl ester + S-Adenosyl-L-methionine <=> Divinylprotochlorophyllide + 5'-Deoxyadenosine + L-Methionine (R06270, EC 1.21.98.3). Catalysed by anaerobic magnesium-protoporphyrin IX monomethyl ester cyclase: BLTE_24540.
* 13(1)-Hydroxy-magnesium-protoporphyrin IX 13-monomethyl ester <=> 13(1)-Oxo-magnesium-protoporphyrin IX 13-monomethyl ester. 13(1)-Hydroxy-magnesium-protoporphyrin IX 13-monomethyl ester + S-Adenosyl-L-methionine <=> 13(1)-Oxo-magnesium-protoporphyrin IX 13-monomethyl ester + 5'-Deoxyadenosine + L-Methionine (R06269, EC 1.21.98.3). Catalysed by anaerobic magnesium-protoporphyrin IX monomethyl ester cyclase: BLTE_24540.
* Magnesium protoporphyrin monomethyl ester <=> 13(1)-Hydroxy-magnesium-protoporphyrin IX 13-monomethyl ester. Magnesium protoporphyrin monomethyl ester + S-Adenosyl-L-methionine + H2O <=> 13(1)-Hydroxy-magnesium-protoporphyrin IX 13-monomethyl ester + 5'-Deoxyadenosine + L-Methionine (R06268, EC 1.21.98.3). Catalysed by anaerobic magnesium-protoporphyrin IX monomethyl ester cyclase: BLTE_24540.
* Heme <=> Biliverdin-IX-delta. Heme + 3 Reduced acceptor + 3 Oxygen <=> Biliverdin-IX-delta + CO + Fe2+ + 3 Acceptor + 3 H2O (R11816, EC 1.14.99.58). Catalysed by heme oxygenase (biliverdin-IX-beta and delta-forming): hemO (BLTE_19160); heme oxygenase (biliverdin-IX-beta and delta-forming): BLTE_31220.
* 3-Phospho-D-glycerate <=> 3-Phospho-D-glyceroyl phosphate. ATP + 3-Phospho-D-glycerate <=> ADP + 3-Phospho-D-glyceroyl phosphate (R01512, EC 2.7.2.3). Catalysed by phosphoglycerate kinase: pgk (BLTE_34910).
* 3-Phospho-D-glycerate <=> 3-Phosphonooxypyruvate. 3-Phospho-D-glycerate + NAD+ <=> 3-Phosphonooxypyruvate + NADH + H+ (R01513, EC 1.1.1.95). Catalysed by D-3-phosphoglycerate dehydrogenase / 2-oxoglutarate reductase: serA (BLTE_35790).
* L-Serine <=> Pyruvate. L-Serine <=> Pyruvate + Ammonia (R00220, EC 4.3.1.19). Catalysed by threonine dehydratase: ilvA (BLTE_04920), BLTE_07660.
* L-Serine <=> O-Phospho-L-serine. O-Phospho-L-serine + H2O <=> L-Serine + Orthophosphate (R00582, EC 3.1.3.3). Catalysed by phosphoserine phosphatase: serB (BLTE_00710).
* O-Phospho-L-serine <=> 3-Phosphonooxypyruvate. O-Phospho-L-serine + 2-Oxoglutarate <=> 3-Phosphonooxypyruvate + L-Glutamate (R04173, EC 2.6.1.52). Catalysed by phosphoserine aminotransferase: serC (BLTE_35780).
* L-Cystathionine <=> L-Homocysteine. L-Cystathionine + H2O <=> L-Homocysteine + Ammonia + Pyruvate (R01286, EC 4.4.1.13). Catalysed by cysteine-S-conjugate beta-lyase: metC (BLTE_14250).
* L-Homocysteine <=> L-Methionine. 5-Methyltetrahydrofolate + L-Homocysteine <=> Tetrahydrofolate + L-Methionine (R00946, EC 2.1.1.13). Catalysed by 5-methyltetrahydrofolate--homocysteine methyltransferase: metH (BLTE_21810).
* 2-(2'-Methylthio)ethylmalic acid <=> 3-(2'-Methylthio)ethylmalic acid (R08620, EC 4.2.1.170). Catalysed by 3-isopropylmalate/(R)-2-methylmalate dehydratase large subunit: leuC2.
* 2-Oxo-5-methylthiopentanoic acid <=> Homomethionine. 2-Oxo-5-methylthiopentanoic acid + L-Amino acid <=> Homomethionine + 2-Oxo acid (R08622, EC 2.6.1.-). Catalysed by branched-chain amino acid aminotransferase: BLTE_03940.
* D-Glycerate <=> 2-Phospho-D-glycerate. D-Glycerate + ATP <=> 2-Phospho-D-glycerate + ADP (R08572, EC 2.7.1.165). Catalysed by glycerate 2-kinase: BLTE_19730.
* 2-Phospho-D-glycerate <=> Phosphoenolpyruvate. 2-Phospho-D-glycerate <=> Phosphoenolpyruvate + H2O (R00658, EC 4.2.1.11). Catalysed by enolase 1/2/3: eno (BLTE_18820).
* 2-Phospho-D-glycerate <=> 3-Phospho-D-glycerate (R01518, EC 5.4.2.11). Catalysed by 2,3-bisphosphoglycerate-dependent phosphoglycerate mutase: gpmA (BLTE_29180).
* Ammonia <=> L-Glutamine. L-Glutamine + H2O <=> L-Glutamate + Ammonia (R00256, EC 3.5.1.2, 6.3.5.5). Catalysed by carbamoyl-phosphate synthase large subunit: carB; carbamoyl-phosphate synthase small subunit: carA; phosphoribosylformylglycinamidine synthase subunit PurQ / glutaminase: purQ (BLTE_05620).
* L-Proline <=> (S)-1-Pyrroline-5-carboxylate. L-Proline + NAD+ <=> (S)-1-Pyrroline-5-carboxylate + NADH + H+ (R01248, EC 1.5.1.2). Catalysed by pyrroline-5-carboxylate reductase: proC (BLTE_03860).
* L-Proline <=> (S)-1-Pyrroline-5-carboxylate. L-Proline + NADP+ <=> (S)-1-Pyrroline-5-carboxylate + NADPH + H+ (R01251, EC 1.5.1.2). Catalysed by pyrroline-5-carboxylate reductase: proC.
* CDP-diacylglycerol <=> Phosphatidylserine. CDP-diacylglycerol + L-Serine <=> CMP + Phosphatidylserine (R01800, EC 2.7.8.8). Catalysed by CDP-diacylglycerol---serine O-phosphatidyltransferase: pssA (BLTE_20040).
